model_acaldus_new (ruirnunes/MicrobialCommunity): Glucosinolate biosynthesis
Organism: an organism or community that the file does not name
3 reactions and 1 gene.

reaction | equation | compartment | EC | gene rule | PMID
R01214__in: L-Valine + 2-Oxoglutarate <=> 3-Methyl-2-oxobutanoic acid + L-Glutamate | 2-Oxoglutarate + L-Valine <=> L-Glutamate + 3-Methyl-2-oxobutanoic acid | inside | 2.6.1.42, 2.6.1.6 | AEK58620 | -
R01090__in: L-Leucine + 2-Oxoglutarate <=> 4-Methyl-2-oxopentanoate + L-Glutamate | L-Leucine + 2-Oxoglutarate <=> L-Glutamate + 4-Methyl-2-oxopentanoate | inside | 2.6.1.42, 2.6.1.67, 2.6.1.6 | AEK58620 | -
R02199__in: L-Isoleucine + 2-Oxoglutarate <=> (S)-3-Methyl-2-oxopentanoic acid + L-Glutamate | L-Isoleucine + 2-Oxoglutarate <=> L-Glutamate + (S)-3-Methyl-2-oxopentanoic acid | inside | 2.6.1.42 | AEK58620 | -